Amino sugar and nucleotide sugar metabolism in an organism or community that the file does not name
Subsystem of HepG2model_modified (SysBioChalmers/EnzymeConstrained_humanModels), a genome-scale metabolic model of an organism or community that the file does not name. It holds 26 reactions and 23 genes.

reaction | equation | compartment | EC | gene rule | PMID
HMR_3986 | 2 chitin-component + H2O -> chitobiose | extracellular | - | - | -
HMR_3988 | chitobiose + H2O -> 2 N-acetylglucosamine | lysosome | 3.2.1.52 | HEXB or HEXDC or HEXA | -
UDP-D-Glucuronate Carboxy-Lyase (UDP-D-Xylose-Forming) | UDP-glucuronate -> CO2 + UDP-xylose | endoplasmic reticulum | 4.1.1.35 | UXS1 | -
HMR_4159 | UDP-N-acetyl-D-galactosamine <-> UDP-N-acetylglucosamine | cytosol | 5.1.3.7 | GALE | -
HMR_4526 | H2O + UDP-N-acetylglucosamine -> N-acetyl-D-mannosamine + UDP | cytosol | 5.1.3.14 | GNE | -
HMR_4527 | N-acetyl-D-mannosamine <-> N-acetylglucosamine | cytosol | 5.1.3.8 | RENBP | -
HMR_4524 | ATP + N-acetylglucosamine -> ADP + N-acetylglucosamine-6-phosphate | cytosol | 2.7.1.59 | NAGK | -
HMR_4629 | H2O + N-acetylglucosamine-6-phosphate -> acetate + glucosamine-6-phosphate | cytosol | 3.5.1.25 | AMDHD2 | -
HMR_4299 | glucosamine-6-phosphate + H2O -> fructose-6-phosphate + NH3 | cytosol | 3.5.99.6 | GNPDA1 or GNPDA2 | -
HMR_4300 | fructose-6-phosphate + glutamine -> glucosamine-6-phosphate + glutamate | cytosol | 2.6.1.16 | GFPT1 | -
HMR_4628 | acetyl-CoA + glucosamine-6-phosphate -> CoA + N-acetylglucosamine-6-phosphate | cytosol | 2.3.1.4 | GNPNAT1 | -
HMR_4631 | N-acetylglucosamine-6-phosphate -> N-acetylglucosamine-1-phosphate | cytosol | 5.4.2.3 | PGM3 | -
HMR_4158 | N-acetylglucosamine-1-phosphate + UTP -> PPi + UDP-N-acetylglucosamine | cytosol | 2.7.7.23 | UAP1 or UAP1L1 | -
HMR_4528 | ATP + N-acetyl-D-mannosamine -> ADP + N-acetylmannosamine-6-phosphate | cytosol | 2.7.1.60 | GNE | -
HMR_4529 | H2O + N-acetylmannosamine-6-phosphate + PEP -> N-acetylneuraminate-9-phosphate + Pi | cytosol | 2.5.1.56, 2.5.1.57 | NANS | -
HMR_4530 | H2O + N-acetylneuraminate-9-phosphate -> N-acetylneuraminate + Pi | cytosol | 3.1.3.29 | NANP | -
HMR_8377 | CTP + N-acetylneuraminate -> CMP-N-acetylneuraminate + PPi | cytosol | 2.7.7.43 | CMAS | -
HMR_4494 | ATP + glucosamine -> ADP + glucosamine-6-phosphate | cytosol | 2.7.1.1 | HKDC1 or HK2 | -
HMR_4525 | H2O + UDP-N-acetylglucosamine -> N-acetyl-D-mannosamine + UDP | endoplasmic reticulum | 5.1.3.14 | GNE | -
HMR_4532 | CMP-neuNGc + PPi <-> CTP + neungc | cytosol | 2.7.7.43 | CMAS | -
HMR_4536 | CMP-N-acetylneuraminate + PPi <-> CTP + N-acetylneuraminate | nucleus | 2.7.7.43 | CMAS | -
HMR_7696 | dTTP + glucose-1-phosphate -> dTDP-glucose + PPi | cytosol | - | - | -
HMR_7697 | dTDP-glucose -> 4,6-dideoxy-4-oxo-dTDP-D-glucose + H2O | cytosol | 4.2.1.46 | TGDS | -
HMR_8371 | H2O + mannose-6-phosphate + PEP -> 3-deoxy-D-glycero-D-galacto-2-nonulosonic acid-9-phosphate + Pi | cytosol | - | NANS | -
HMR_8375 | chitin-component + H2O -> N-acetylglucosamine | cytosol | 3.2.1.14 | MANSC1 | -
HMR_8672 | UDP-glucuronate -> CO2 + UDP-xylose | Golgi apparatus | 4.1.1.35 | UXS1 | -